A KEGG organism pathway
Organism: Paenibacillus polymyxa Sb3-1 (Prokaryotes > Bacteria > Bacilli > Paenibacillus)
Genes are placed on KEGG's reference pathway by orthology. The organism may not use every step.

Reactions
  1-Acyl-sn-glycerol 3-phosphate => Phosphatidate. Phosphatidate + CoA <=> 1-Acyl-sn-glycerol 3-phosphate + Acyl-CoA (R02241, EC 2.3.1.51). Catalysed by 1-acyl-sn-glycerol-3-phosphate acyltransferase: RE92_21995.
  Glycerol => sn-Glycerol 3-phosphate. ATP + Glycerol <=> ADP + sn-Glycerol 3-phosphate (R00847, EC 2.7.1.30). Catalysed by glycerol kinase: RE92_16435, glpK (RE92_17685).
  Acyl phosphate + sn-Glycerol 3-phosphate => 1-Acyl-sn-glycerol 3-phosphate. Acyl phosphate + sn-Glycerol 3-phosphate <=> 1-Acyl-sn-glycerol 3-phosphate + Orthophosphate (R12241, EC 2.3.1.275). Catalysed by acyl phosphate:glycerol-3-phosphate acyltransferase: RE92_22010.
  1,2-Diacyl-sn-glycerol => Phosphatidate. ATP + 1,2-Diacyl-sn-glycerol <=> ADP + Phosphatidate (R02240, EC 2.7.1.107). Catalysed by diacylglycerol kinase (ATP): RE92_07515.
  1,2-Diacyl-sn-glycerol => 3-D-Glucosyl-1,2-diacylglycerol. UDP-glucose + 1,2-Diacyl-sn-glycerol <=> UDP + 3-D-Glucosyl-1,2-diacylglycerol (R02689, EC 2.4.1.315). Catalysed by processive 1,2-diacylglycerol beta-glucosyltransferase: RE92_04875, RE92_08780, RE92_23990, RE92_24000.
  3-D-Glucosyl-1,2-diacylglycerol => Diglucosyldiacylglycerol. 3-D-Glucosyl-1,2-diacylglycerol + UDP-glucose <=> Diglucosyldiacylglycerol + UDP (R04377, EC 2.4.1.315). Catalysed by processive 1,2-diacylglycerol beta-glucosyltransferase: RE92_04875, RE92_08780, RE92_23990, RE92_24000.
  Diglucosyldiacylglycerol => Glycerophosphoglycoglycerolipid. Phosphatidylglycerol + Diglucosyldiacylglycerol <=> 1,2-Diacyl-sn-glycerol + Glycerophosphoglycoglycerolipid (R05081, EC 2.7.8.20). Catalysed by lipoteichoic acid synthase: RE92_03455.
  Digalactosyl-diacylglycerol => 1,2-Diacyl-3-beta-D-galactosyl-sn-glycerol. Digalactosyl-diacylglycerol + H2O <=> 1,2-Diacyl-3-beta-D-galactosyl-sn-glycerol + D-Galactose (R04470, EC 3.2.1.22). Catalysed by alpha-galactosidase: RE92_06835; alpha-galactosidase: RE92_00345, RE92_00805, RE92_08075, RE92_08890, RE92_23875.
  alpha-Kojibiosyldiacylglycerol => Glycerophosphoglycoglycerolipid. Phosphatidylglycerol + alpha-Kojibiosyldiacylglycerol <=> 1,2-Diacyl-sn-glycerol + Glycerophosphoglycoglycerolipid (R10849, EC 2.7.8.20). Catalysed by lipoteichoic acid synthase: RE92_03455.
  Glycerol <=> Glycerone. Glycerol + NAD+ <=> Glycerone + NADH + H+ (R01034, EC 1.1.1.6). Catalysed by glycerol dehydrogenase: gldA (RE92_18545), RE92_20745, RE92_23630.
  D-Glyceraldehyde <=> D-Glycerate. D-Glyceraldehyde + NAD+ + H2O <=> D-Glycerate + NADH + H+ (R01752, EC 1.2.1.3). Catalysed by aldehyde dehydrogenase (NAD+): RE92_11300.
  D-Glycerate => 2-Phospho-D-glycerate. D-Glycerate + ATP <=> 2-Phospho-D-glycerate + ADP (R08572, EC 2.7.1.165). Catalysed by glycerate 2-kinase: RE92_12205.
  Glycerol <=> D-Glyceraldehyde. Glycerol + NADP+ <=> D-Glyceraldehyde + NADPH + H+ (R01041, EC 1.1.1.2). Catalysed by alcohol dehydrogenase (NADP+): RE92_06890.
  Acyl-[acyl-carrier protein] => Acyl phosphate. Acyl-[acyl-carrier protein] + Orthophosphate <=> Acyl phosphate + Acyl-carrier protein (R12240, EC 2.3.1.274). Catalysed by phosphate acyltransferase: RE92_02625.

The pathway described above: Glycerolipid metabolism - Paenibacillus polymyxa Sb3-1
KEGG pathway ppoy00561
Class: Metabolism > Lipid metabolism
